Arnold2014_fum2_Cntl_Loopless_Cyclic (HAHerrmann/FluxSamplingCol0Fum2): proline synthesis
Organism: Arabidopsis thaliana
13 reactions and 7 genes.

1. Glu kinase (GluK_c), EC 2.7.2.11
   Glutamate + ATP → ADP + Glutamate 5-phosphate  (cytosol)
   Genes: P5CS1 [AT2G39800] or P5CS2 [AT3G55610] Closed in the default model.

2. GluSeA dehydrogenase (GluSeADH_c), EC 1.2.1.41
   Glutamate 5-phosphate + NADPH → Orthophosphate + Glutamate 5-semialdehyde + NADP+  (cytosol)
   Genes: P5CS2 [AT3G55610] or P5CS1 [AT2G39800] Closed in the default model.

3. spontaneous (GluSeADA_c)
   Glutamate 5-semialdehyde → H+, proton + 1-Pyrroline-5-carboxylate + H2O, water  (cytosol) Closed in the default model.

4. P5C reductase (P5CRNAD_c), EC 1.5.1.2
   NADH + 1-Pyrroline-5-carboxylate + H+, proton → Proline + NAD+  (cytosol)
   Genes: P5CR [AT5G14800] Closed in the default model.

5. Glu kinase (GluK_h), EC 2.7.2.11
   Glutamate + ATP → ADP + Glutamate 5-phosphate  (chloroplast)
   Genes: P5CS1 [AT2G39800] or P5CS2 [AT3G55610] Closed in the default model.

6. GluSeA dehydrogenase (GluSeADH_h), EC 1.2.1.41
   H+, proton + NADPH + Glutamate 5-phosphate → NADP+ + Glutamate 5-semialdehyde + Orthophosphate  (chloroplast)
   Genes: P5CS2 [AT3G55610] or P5CS1 [AT2G39800] Closed in the default model.

7. spontaneous (GluSeADA_h)
   Glutamate 5-semialdehyde → H2O, water + 1-Pyrroline-5-carboxylate + H+, proton  (chloroplast) Closed in the default model.

8. Arginase_m, EC 3.5.3.1
   H+, proton + H2O, water + Arginine → Ornithine + Urea  (mitochondrion)
   Genes: ARGAH1 [AT4G08900] or ARGAH2 [AT4G08870] Closed in the default model.

9. Orn aminotransferase (OrnAT_m), EC 2.6.1.13
   Ornithine + alpha-Ketoglutarate, 2-Oxoglutarate → Glutamate + Glutamate 5-semialdehyde  (mitochondrion)
   Genes: DELTA-OAT [AT5G46180] Closed in the default model.

10. spontaneous (GluSeADA_m)
   Glutamate 5-semialdehyde → H2O, water + H+, proton + 1-Pyrroline-5-carboxylate  (mitochondrion) Closed in the default model.

11. Urease_m, EC 3.5.1.5
   H+, proton + H2O, water + Urea → 2 Ammonia + CO2, carbon dioxide  (mitochondrion)
   Genes: URE [AT1G67550] Closed in the default model.

12. GluSeA dehydrogenase (GluSeADH_m), EC 1.2.1.41
   Glutamate 5-phosphate + H+, proton + NADPH → Glutamate 5-semialdehyde + NADP+ + Orthophosphate  (mitochondrion)
   Genes: P5CS2 [AT3G55610] or P5CS1 [AT2G39800] Closed in the default model.

13. Glu kinase (GluK_m), EC 2.7.2.11
   ATP + Glutamate → Glutamate 5-phosphate + ADP  (mitochondrion)
   Genes: P5CS1 [AT2G39800] or P5CS2 [AT3G55610] Closed in the default model.

Genes: ARGAH1, ARGAH2, URE, DELTA-OAT, P5CS1, P5CS2, P5CR